Path2Models BMID000000142259: Fatty acid elongation
Organism: Edwardsiella tarda C07-087
2 reactions and 6 genes.
The model assigns no subsystems; reactions are grouped by the KEGG pathway of their KEGG reaction, so a group may be only a fragment of its pathway. Arrows are two-way because the pipeline did not curate directions.

reaction | equation | compartment | EC | gene rule | PMID
MNXR343_i: butanoyl-CoA:acetyl-CoA C-butanoyltransferase | CoA + 3-oxohexanoyl-CoA <=> acetyl-CoA(4-) + butanoyl-CoA | intracellular | 2.3.1.155, 2.3.1.16, 2.3.1.9 | ETAC_09215 | -
MNXR1988_i: Palmitoyl-CoA hydrolase | H2O + palmitoyl-CoA <=> H(+) + palmitate + CoA | intracellular | 3.1.2.2, 3.1.2.22 | ETAC_07140 or ETAC_04795 or ETAC_13075 or ETAC_03020 or ETAC_06860 | -

Genes: ETAC_09215, ETAC_07140, ETAC_04795, ETAC_13075, ETAC_03020, ETAC_06860